Pentose phosphate pathway in Rhodospirillum rubrum ATCC 11170
Subsystem of KBase model GCF_000013085.1, a genome-scale metabolic model of Rhodospirillum rubrum ATCC 11170. It holds 8 reactions and 10 genes.
The model file names no subsystems; reactions are grouped by the subsystem or pathway that their identifiers have in BiGG, VMH, KEGG or MetaCyc, so a group may be only a fragment of its pathway.

reaction | equation | compartment | EC | gene rule | PMID
rxn00772_c0: ATP:D-ribose 5-phosphotransferase | ATP + D-Ribose <=> ADP + H+ + ribose-5-phosphate | cytosol | 2.7.1.15 | Rru_A2297 | -
rxn00777_c0: D-ribose-5-phosphate aldose-ketose-isomerase | ribose-5-phosphate <=> D-Ribulose5-phosphate | cytosol | 5.3.1.6 | Rru_A1334 and Rru_A1828 and Rru_A1359 | -
rxn01116_c0: D-Ribulose-5-phosphate 3-epimerase | D-Ribulose5-phosphate <=> D-Xylulose5-phosphate | cytosol | 5.1.3.1 | Rru_A2402 | -
rxn01200_c0: Sedoheptulose-7-phosphate:D-glyceraldehyde-3-phosphate glycolaldehyde transferase | Glyceraldehyde3-phosphate + Sedoheptulose7-phosphate <=> ribose-5-phosphate + D-Xylulose5-phosphate | cytosol | 2.2.1.1 | Rru_A0595 and Rru_A2405 | -
rxn00770_c0: ATP:D-ribose-5-phosphate diphosphotransferase | ATP + ribose-5-phosphate <=> AMP + H+ + PRPP | cytosol | 2.7.6.1 | Rru_A0645 | -
rxn00784_c0: 2-deoxy-D-ribose-5-phosphate acetaldehyde-lyase (D-glyceraldehyde-3-phosphate-forming) | deoxyribose-5-phosphate <=> Acetaldehyde + Glyceraldehyde3-phosphate | cytosol | 4.1.2.4 | Rru_A2303 | -
rxn01333_c0: sedoheptulose-7-phosphate:D-glyceraldehyde-3-phosphate glyceronetransferase | Glyceraldehyde3-phosphate + Sedoheptulose7-phosphate <=> D-fructose-6-phosphate + D-Erythrose4-phosphate | cytosol | 2.2.1.2 | Rru_A1357 | -
rxn01987_c0: Deoxyribokinase | ADP + H+ + deoxyribose-5-phosphate <=> ATP + Thyminose | cytosol | 2.7.1.15 | Rru_A2297 | -

Genes: Rru_A1334, Rru_A1828, Rru_A1359, Rru_A2297, Rru_A2402, Rru_A1357, Rru_A2303, Rru_A0645, Rru_A0595, Rru_A2405